gel_reference_model (margu2/iGEL604-GEM): genome-scale metabolic model of an organism or community that the file does not name
File gel_reference_model.mat in the GitHub repository margu2/iGEL604-GEM.
Automatically generated from KEGG database

The model has 1058 reactions, 1227 metabolites and 576 genes. Metabolites by compartment: system 1227.

Subsystems (reactions, genes):
- Reactions with no subsystem: 120, 100
- Purine metabolism: 65, 48
- Pyrimidine metabolism: 57, 30
- Fatty acid biosynthesis: 45, 22
- Cysteine and methionine metabolism: 43, 36
- Porphyrin and chlorophyll metabolism: 41, 33
- Folate biosynthesis: 33, 21
- Glycolysis / Gluconeogenesis: 31, 41
- Pyruvate metabolism: 28, 49
- Amino sugar and nucleotide sugar metabolism: 28, 34
- Metabolism of xenobiotics by cytochrome P450: 28, 2
- Valine, leucine and isoleucine degradation: 27, 23
- Pentose phosphate pathway: 25, 26
- Arginine and proline metabolism: 24, 15
- Glyoxylate and dicarboxylate metabolism: 24, 33
- Valine, leucine and isoleucine biosynthesis: 23, 12
- Aminoacyl-tRNA biosynthesis: 23, 22
- Alanine, aspartate and glutamate metabolism: 22, 24
- Methane metabolism: 22, 22
- Carbon fixation pathways in prokaryotes: 21, 34
- Fatty acid degradation: 21, 12
- Glycine, serine and threonine metabolism: 20, 24
- Propanoate metabolism: 20, 30
- Citrate cycle (TCA cycle): 19, 27
- Starch and sucrose metabolism: 18, 25
- One carbon pool by folate: 18, 9
- Nicotinate and nicotinamide metabolism: 17, 13
- Phenylalanine, tyrosine and tryptophan biosynthesis: 17, 15
- Terpenoid backbone biosynthesis: 15, 16
- Fructose and mannose metabolism: 15, 16
- Carbon fixation in photosynthetic organisms: 14, 14
- Galactose metabolism: 14, 13
- Biotin metabolism: 14, 14
- Pantothenate and CoA biosynthesis: 13, 13
- Arginine biosynthesis: 13, 20
- Peptidoglycan biosynthesis: 13, 12
- Nitrogen metabolism: 12, 15
- Butanoate metabolism: 12, 23
- Lysine biosynthesis: 12, 11
- Sulfur metabolism: 12, 15
- Glycerophospholipid metabolism: 12, 12
- Betalain biosynthesis: 12, 0
- Glutathione metabolism: 11, 9
- Thiamine metabolism: 11, 12
- Fatty acid elongation: 11, 6
- Selenocompound metabolism: 11, 8
- Drug metabolism - other enzymes: 11, 8
- Glycerolipid metabolism: 10, 9
- Histidine metabolism: 10, 11
- Ubiquinone and other terpenoid-quinone biosynthesis: 9, 7
- Glucosinolate biosynthesis: 9, 2
- Riboflavin metabolism: 8, 7
- Isoquinoline alkaloid biosynthesis: 8, 1
- Phenazine biosynthesis: 8, 0
- Vitamin B6 metabolism: 7, 6
- D-Glutamine and D-glutamate metabolism: 7, 10
- Phenylalanine metabolism: 7, 8
- Inositol phosphate metabolism: 7, 4
- Chloroalkane and chloroalkene degradation: 7, 1
- Indole alkaloid biosynthesis: 7, 0
- Benzoate degradation: 6, 9
- Pentose and glucuronate interconversions: 6, 8
- Monobactam biosynthesis: 6, 6
- Tyrosine metabolism: 6, 3
- Drug metabolism - cytochrome P450: 6, 2
- C5-Branched dibasic acid metabolism: 5, 8
- Cyanoamino acid metabolism: 5, 2
- beta-Alanine metabolism: 5, 5
- Aminobenzoate degradation: 5, 4
- Taurine and hypotaurine metabolism: 4, 6
- Tryptophan metabolism: 4, 10
- Ascorbate and aldarate metabolism: 4, 2
- alpha-Linolenic acid metabolism: 4, 2
- Synthesis and degradation of ketone bodies: 3, 7
- Lysine degradation: 3, 9
- Carbapenem biosynthesis: 3, 3
- Streptomycin biosynthesis: 3, 5
- Tropane, piperidine and pyridine alkaloid biosynthesis: 3, 2
- Retinol metabolism: 3, 1
- Caprolactam degradation: 3, 3
- Chlorocyclohexane and chlorobenzene degradation: 3, 0
- Atrazine degradation: 2, 3
- D-Alanine metabolism: 2, 2
- Biosynthesis of secondary metabolites - other antibiotics: 2, 3
- Novobiocin biosynthesis: 2, 2
- Styrene degradation: 2, 1
- Naphthalene degradation: 2, 1
- Lipoic acid metabolism: 2, 1
- Geraniol degradation: 2, 2
- Phosphonate and phosphinate metabolism: 2, 1
- Limonene and pinene degradation: 2, 0
- Biosynthesis of secondary metabolites - unclassified: 2, 0
- Phenylpropanoid biosynthesis: 2, 0
- Neomycin, kanamycin and gentamicin biosynthesis: 1, 1
- Aflatoxin biosynthesis: 1, 6
- Zeatin biosynthesis: 1, 1
- Benzoxazinoid biosynthesis: 1, 2
- Dioxin degradation: 1, 1
- Xylene degradation: 1, 1
- Ethylbenzene degradation: 1, 2
- Biosynthesis of ansamycins: 1, 1
- Prodigiosin biosynthesis: 1, 8
- Monoterpenoid biosynthesis: 1, 0
- Biosynthesis of type II polyketide products: 1, 0
- Nitrotoluene degradation: 1, 0
- Steroid degradation: 1, 0